4_gapfilling_aucome (AuReMe/MeneVal): beta-D-glucuronide and D-glucuronate degradation
Organism: an organism or community that the file does not name
3 reactions and 2 genes.

reaction | equation | compartment | EC | gene rule | PMID
Beta-glucuronidase | a β-D-glucuronoside + H2O => D-glucopyranuronate + an alcohol | cytosol | - | c2009 | -
RXN-14693 | D-glucopyranuronate <=> aldehydo-D-glucuronate | cytosol | - | - | -
Uronate isomerase | aldehydo-D-glucuronate <=> D-fructuronate | cytosol | - | c3850 | -